Nucleotide Salvage Pathway in Aeromonas hydrophila subsp hydrophila ATCC 7966
Subsystem of EMBL GEMs Aeromonas hydrophila subsp hydrophila ATCC 7966, a genome-scale metabolic model of Aeromonas hydrophila subsp hydrophila ATCC 7966. It holds 130 reactions and 83 genes.
The model file names no subsystems; reactions are grouped by the subsystem or pathway that their identifiers have in BiGG, VMH, KEGG or MetaCyc, so a group may be only a fragment of its pathway.

1. 2',3'-cyclic-nucleotide phosphodiesterase (UMP) (periplasm), EC 3.1.4.16
   2',3'-Cyclic UMP + H2O → 3'-UMP + H+  (periplasm)
   Genes: YP_855092.1

2. 3'-nucleotidase (UMP) (periplasm), EC 3.1.3.6
   3'-UMP + H2O → Phosphate + Uridine  (periplasm)
   Genes: YP_855092.1

3. 2',3'-cyclic-nucleotide phosphodiesterase (CMP) (periplasm), EC 3.1.4.16
   2',3'-Cyclic CMP + H2O → 3'-cmp + H+  (periplasm)
   Genes: YP_855092.1

4. 3'-nucleotidase (CMP) (periplasm), EC 3.1.3.6
   3'-cmp + H2O → Cytidine + Phosphate  (periplasm)
   Genes: YP_855092.1

5. 2',3'-cyclic-nucleotide phosphodiesterase (AMP) (periplasm), EC 3.1.4.16
   2',3'-Cyclic AMP + H2O → 3'-AMP + H+  (periplasm)
   Genes: YP_855092.1

6. 3'-nucleotidase (AMP) (periplasm), EC 3.1.3.6
   3'-AMP + H2O → Adenosine + Phosphate  (periplasm)
   Genes: YP_855092.1

7. 2',3'-cyclic-nucleotide phosphodiesterase (GMP) (periplasm), EC 3.1.4.16
   2',3'-Cyclic GMP + H2O → 3'-GMP + H+  (periplasm)
   Genes: YP_855092.1

8. 3'-nucleotidase (GMP) (periplasm), EC 3.1.3.6
   3'-GMP + H2O → Guanosine + Phosphate  (periplasm)
   Genes: YP_855092.1

9. Adenylate kinase, EC 2.7.4.3
   AMP + ATP ⇌ 2 ADP  (cytosol)
   Genes: YP_857003.1

10. Adentylate kinase (GTP), EC 2.7.4.4
   AMP + GTP ⇌ ADP + GDP  (cytosol)
   Genes: YP_857003.1

11. Adenylate cyclase, EC 4.6.1.1
   ATP → CAMP + Diphosphate  (cytosol)
   Genes: YP_855003.1 or YP_856927.1

12. 3',5'-cyclic-nucleotide phosphodiesterase, EC 3.1.4.53
   CAMP + H2O → AMP + H+  (cytosol)
   Genes: YP_854951.1 or YP_855452.1 or YP_857047.1 or YP_858211.1

13. Ap4A synthetase, EC 2.7.7
   2 ATP + H+ → P1,P4-Bis(5'-adenosyl) tetraphosphate + Diphosphate  (cytosol)
   Genes: YP_857858.1

14. Ap4A hydrolase, EC 3.6.1.41
   P1,P4-Bis(5'-adenosyl) tetraphosphate + H2O → 2 ADP + 2 H+  (cytosol)
   Genes: YP_855482.1

15. ATP amine hydrolysis (spontaneous), EC 3.5.4.18
   ATP + H+ + H2O → ITP + Ammonium  (cytosol)
   Genes: none (spontaneous)

16. Adentylate kinase (ITP)
   AMP + ITP ⇌ ADP + IDP  (cytosol)
   Genes: YP_857003.1

17. Nucleoside-triphosphatase (ITP), EC 3.6.1.5
   H2O + ITP → H+ + IDP + Phosphate  (cytosol)
   Genes: YP_857936.1

18. Nucleoside triphosphate pyrophosphorylase (itp), EC 3.6.1.8
   H2O + ITP → H+ + IMP + Diphosphate  (cytosol)
   Genes: YP_855388.1

19. 5'-nucleotidase (IMP), EC 3.1.3.5
   H2O + IMP → Inosine + Phosphate  (cytosol)
   Genes: YP_855369.1

20. Inosine hydrolase, EC 3.2.2.8
   H2O + Inosine → Hypoxanthine + D-Ribose  (cytosol)
   Genes: YP_857454.1

21. Hypoxanthine dehydrogenase, EC 1.17.1.4
   H2O + Hypoxanthine + NAD+ → H+ + NADH + Xanthine  (cytosol)
   Genes: YP_856691.1 or (YP_856701.1 and YP_856702.1 and YP_856703.1)

22. Purine-nucleoside phosphorylase (Xanthosine), EC 2.4.2.1
   Phosphate + Xanthosine ⇌ Alpha-D-Ribose 1-phosphate + Xanthine  (cytosol)
   Genes: YP_855502.1 or YP_858142.1

23. Purine-nucleoside phosphorylase (Adenosine), EC 2.4.2.1
   Adenosine + Phosphate ⇌ Adenine + Alpha-D-Ribose 1-phosphate  (cytosol)
   Genes: YP_855502.1 or YP_858142.1

24. Adenine phosphoribosyltransferase, EC 2.4.2.8
   Adenine + 5-Phospho-alpha-D-ribose 1-diphosphate → AMP + Diphosphate  (cytosol)
   Genes: YP_856734.1

25. Purine-nucleoside phosphorylase (Deoxyadenosine), EC 2.4.2.1
   Deoxyadenosine + Phosphate ⇌ 2-Deoxy-D-ribose 1-phosphate + Adenine  (cytosol)
   Genes: YP_855502.1 or YP_858142.1

26. Deoxyuridine phosphorylase, EC 2.4.2.4
   Deoxyuridine + Phosphate ⇌ 2-Deoxy-D-ribose 1-phosphate + Uracil  (cytosol)
   Genes: YP_858142.1 or YP_858144.1

27. Purine-nucleoside phosphorylase (Deoxyguanosine), EC 2.4.2.4
   Deoxyguanosine + Phosphate ⇌ 2-Deoxy-D-ribose 1-phosphate + Guanine  (cytosol)
   Genes: YP_855502.1 or YP_858142.1

28. Purine-nucleoside phosphorylase (Deoxyinosine), EC 2.4.2.4
   Deoxyinosine + Phosphate ⇌ 2-Deoxy-D-ribose 1-phosphate + Hypoxanthine  (cytosol)
   Genes: YP_855502.1 or YP_858142.1

29. Thymidine phosphorylase, EC 2.4.2.4
   Phosphate + Thymidine ⇌ 2-Deoxy-D-ribose 1-phosphate + Thymine  (cytosol)
   Genes: YP_858144.1

30. Hypoxanthine phosphoribosyltransferase (Hypoxanthine), EC 2.4.2.8
   Hypoxanthine + 5-Phospho-alpha-D-ribose 1-diphosphate → IMP + Diphosphate  (cytosol)
   Genes: YP_857913.1 or YP_858016.1

31. Purine-nucleoside phosphorylase (Inosine), EC 2.4.2.15
   Inosine + Phosphate ⇌ Hypoxanthine + Alpha-D-Ribose 1-phosphate  (cytosol)
   Genes: YP_855502.1 or YP_858142.1

32. Purine-nucleoside phosphorylase (Guanosine), EC 2.4.2.15
   Guanosine + Phosphate ⇌ Guanine + Alpha-D-Ribose 1-phosphate  (cytosol)
   Genes: YP_855502.1 or YP_858142.1

33. Guanine deaminase, EC 3.5.4.3
   Guanine + H+ + H2O → Ammonium + Xanthine  (cytosol)
   Genes: YP_856166.1 or YP_856699.1

34. Xanthine dehydrogenase, EC 1.17.1.4
   H2O + NAD+ + Xanthine → H+ + NADH + Urate  (cytosol)
   Genes: YP_856033.1 or YP_856691.1 or (YP_856701.1 and YP_856702.1 and YP_856703.1)

35. Xanthine phosphoribosyltransferase, EC 2.4.2.8
   5-Phospho-alpha-D-ribose 1-diphosphate + Xanthine → Diphosphate + Xanthosine 5'-phosphate  (cytosol)
   Genes: YP_857913.1

36. 5'-nucleotidase (XMP), EC 3.1.3.5
   H2O + Xanthosine 5'-phosphate → Phosphate + Xanthosine  (cytosol)
   Genes: YP_855092.1 or YP_855369.1

37. Xanthosine hydrolase, EC 3.2.2.1
   H2O + Xanthosine → D-Ribose + Xanthine  (cytosol)
   Genes: YP_857454.1

38. Guanine phosphoribosyltransferase, EC 2.4.2.8
   Guanine + 5-Phospho-alpha-D-ribose 1-diphosphate → GMP + Diphosphate  (cytosol)
   Genes: YP_857913.1 or YP_858016.1

39. Guanylate kinase (GMP:ATP), EC 2.7.4.8
   ATP + GMP ⇌ ADP + GDP  (cytosol)
   Genes: YP_854566.1

40. 5'-nucleotidase (GMP), EC 3.1.3.5
   GMP + H2O → Guanosine + Phosphate  (cytosol)
   Genes: YP_855092.1 or YP_855369.1

41. Guanosine kinase, EC 2.7.1.73
   ATP + Guanosine → ADP + GMP + H+  (cytosol)
   Genes: YP_857000.1

42. Pyrimidine-nucleoside phosphorylase (uracil), EC 2.4.2.3
   Phosphate + Uridine ⇌ Alpha-D-Ribose 1-phosphate + Uracil  (cytosol)
   Genes: YP_856002.1

43. Uracil phosphoribosyltransferase, EC 2.4.2.9
   5-Phospho-alpha-D-ribose 1-diphosphate + Uracil → Diphosphate + UMP  (cytosol)
   Genes: YP_857324.1

44. 5'-nucleotidase (UMP), EC 3.1.3.5
   H2O + UMP → Phosphate + Uridine  (cytosol)
   Genes: YP_855092.1 or YP_855369.1 or YP_856908.1

45. Uridine kinase (GTP:Uridine), EC 2.7.1.48
   GTP + Uridine → GDP + H+ + UMP  (cytosol)
   Genes: YP_856759.1

46. UMP kinase, EC 2.7.4.4
   ATP + UMP ⇌ ADP + UDP  (cytosol)
   Genes: YP_855716.1 or YP_856343.1

47. Insosine kinase, EC 2.7.1.73
   ATP + Inosine → ADP + H+ + IMP  (cytosol)
   Genes: YP_857000.1

48. Cytosine deaminase, EC 3.5.4.1
   Cytosine + H+ + H2O → Ammonium + Uracil  (cytosol)
   Genes: YP_854604.1 or YP_857319.1

49. Cytidylate kinase (CMP), EC 2.7.4.25
   ATP + CMP ⇌ ADP + CDP  (cytosol)
   Genes: YP_856343.1

50. Nucleoside-diphosphate kinase (ATP:CDP), EC 2.7.4.6
   ATP + CDP ⇌ ADP + CTP  (cytosol)
   Genes: YP_856291.1 or YP_857003.1

51. Nucleoside-triphosphatase (CTP), EC 3.6.1.5
   CTP + H2O → CDP + H+ + Phosphate  (cytosol)
   Genes: YP_857936.1

52. Ribonucleoside-diphosphate reductase (CDP), EC 1.17.4.1
   CDP + Reduced thioredoxin → DCDP + H2O + Oxidized thioredoxin  (cytosol)
   Genes: YP_854623.1 or YP_855408.1 or YP_856944.1 or (YP_856856.1 and YP_856857.1) or (YP_854623.1 and YP_856856.1 and YP_856857.1) or (YP_856856.1 and YP_856857.1 and YP_856944.1)

53. Cytidylate kinase (dCMP), EC 2.7.4.25
   ATP + DCMP ⇌ ADP + DCDP  (cytosol)
   Genes: YP_856343.1

54. Nucleoside-diphosphate kinase (ATP:dCDP), EC 2.7.4.6
   ATP + DCDP ⇌ ADP + DCTP  (cytosol)
   Genes: YP_856291.1 or YP_857003.1

55. DCTP deaminase, EC 3.5.4.13
   DCTP + H+ + H2O → DUTP + Ammonium  (cytosol)
   Genes: YP_856760.1

56. DUTP diphosphatase, EC 3.6.1.23
   DUTP + H2O → DUMP + H+ + Diphosphate  (cytosol)
   Genes: YP_854691.1

57. 5'-nucleotidase (dUMP), EC 3.1.3.89
   DUMP + H2O → Deoxyuridine + Phosphate  (cytosol)
   Genes: YP_855092.1 or YP_855369.1 or YP_856539.1 or YP_856908.1

58. Deoxyuridine kinase (ATP:Deoxyuridine), EC 2.7.1.21
   ATP + Deoxyuridine → ADP + DUMP + H+  (cytosol)
   Genes: YP_856357.1

59. Thymidylate synthase, EC 2.1.1.45
   DUMP + 5,10-Methylenetetrahydrofolate → 7,8-Dihydrofolate + DTMP  (cytosol)
   Genes: YP_855217.1 or YP_857846.1

60. DTMP kinase, EC 2.7.4.9
   ATP + DTMP ⇌ ADP + DTDP  (cytosol)
   Genes: YP_856780.1

61. Nucleoside-diphosphate kinase (ATP:dTDP), EC 2.7.4.6
   ATP + DTDP ⇌ ADP + DTTP  (cytosol)
   Genes: YP_856291.1 or YP_857003.1

62. Nucleoside triphosphate pyrophosphorylase (dttp), EC 3.6.1.19
   DTTP + H2O → DTMP + H+ + Diphosphate  (cytosol)
   Genes: YP_855362.1

63. 5'-nucleotidase (dTMP), EC 3.1.3.89
   DTMP + H2O → Phosphate + Thymidine  (cytosol)
   Genes: YP_855092.1 or YP_855369.1 or YP_856539.1 or YP_856908.1

64. Thymidine kinase (ATP:thymidine), EC 2.7.1.21
   ATP + Thymidine → ADP + DTMP + H+  (cytosol)
   Genes: YP_856357.1

65. Uridylate kinase (dUMP), EC 2.7.4.9
   ATP + DUMP ⇌ ADP + DUDP  (cytosol)
   Genes: YP_855716.1

66. Nucleoside-diphosphate kinase (ATP:dUDP), EC 2.7.4.6
   ATP + DUDP ⇌ ADP + DUTP  (cytosol)
   Genes: YP_856291.1 or YP_857003.1

67. Nucleoside triphosphate pyrophosphorylase (dctp), EC 3.6.1.65
   DCTP + H2O → DCMP + H+ + Diphosphate  (cytosol)
   Genes: YP_855362.1 or YP_856928.1

68. 5'-nucleotidase (dCMP), EC 3.1.3.89
   DCMP + H2O → Deoxycytidine + Phosphate  (cytosol)
   Genes: YP_855092.1 or YP_855369.1 or YP_856539.1

69. Deoxycytidine deaminase, EC 3.5.4.5
   Deoxycytidine + H+ + H2O → Deoxyuridine + Ammonium  (cytosol)
   Genes: YP_856425.1

70. Nucleoside triphosphate pyrophosphorylase (ctp), EC 3.6.1.8
   CTP + H2O → CMP + H+ + Diphosphate  (cytosol)
   Genes: YP_855362.1 or YP_856928.1

71. Ribonucleoside triphosphate reductase  CTP, EC 1.17.4.2
   CTP + Reduced thioredoxin → DCTP + H2O + Oxidized thioredoxin  (cytosol)
   Genes: YP_855772.1

72. Ribonucleoside-triphosphate reductase (CTP) (flavodoxin)
   CTP + Flavodoxin (reduced) - obsolete → DCTP + H2O + Flavodoxin (oxidized) - obsolete  (cytosol)
   Genes: (YP_855772.1 and YP_856070.1) or (YP_855772.1 and YP_857766.1) or (YP_855257.1 and YP_855772.1 and YP_855773.1 and YP_856070.1) or (YP_855257.1 and YP_855772.1 and YP_855773.1 and YP_857766.1)

73. Ribonucleoside-triphosphate reductase (CTP) (flavodoxin)
   CTP + 2 Flavodoxin reduced + 2 H+ → DCTP + 2 Flavodoxin semi oxidized + H2O  (cytosol)
   Genes: (YP_855772.1 and YP_856070.1) or (YP_855772.1 and YP_857766.1) or (YP_855257.1 and YP_855772.1 and YP_855773.1 and YP_856070.1) or (YP_855257.1 and YP_855772.1 and YP_855773.1 and YP_857766.1)

74. Diguanylate cyclase
   2 GTP → 2 Diphosphate + Cyclic diguanosine monophosphate  (cytosol)
   Genes: YP_854569.1 or YP_854982.1 or YP_855275.1 or YP_855541.1 or YP_855696.1 or YP_855749.1 or YP_856095.1 or YP_856335.1 or YP_857175.1 or YP_857328.1 or YP_857723.1 or YP_857728.1 or YP_857764.1 or YP_857831.1 or YP_858248.1 or YP_858321.1

75. GTP amine hydrolysis (spontaneous)
   GTP + H+ + H2O → Ammonium + XTP  (cytosol)
   Genes: none (spontaneous)

76. Nucleoside triphosphate pyrophosphorylase (xtp), EC 3.6.1.66
   H2O + XTP → H+ + Diphosphate + Xanthosine 5'-phosphate  (cytosol)
   Genes: YP_855388.1

77. Linear diguanylate phosphodiesterase
   H2O + 5-Phosphoguanylyl(3->5)guanosine → 2 GMP + H+  (cytosol)

78. Malonic semialdehyde reductase, EC 1.1.1.298
   H+ + Malonate semialdehyde + NADPH → 3-Hydroxypropanoate + NADP+  (cytosol)
   Genes: YP_855033.1

79. Nucleoside-diphosphate kinase (ATP:GDP), EC 2.7.4.6
   ATP + GDP ⇌ ADP + GTP  (cytosol)
   Genes: YP_856291.1 or YP_857003.1

80. Nucleoside-diphosphate kinase (ATP:UDP), EC 2.7.4.6
   ATP + UDP ⇌ ADP + UTP  (cytosol)
   Genes: YP_856291.1 or YP_857003.1

81. Nucleoside triphosphate pyrophosphorylase (utp), EC 3.6.1.8
   H2O + UTP → H+ + Diphosphate + UMP  (cytosol)
   Genes: YP_855362.1

82. Ribonucleoside triphosphate reductase  UTP, EC 1.17.4.2
   Reduced thioredoxin + UTP → DUTP + H2O + Oxidized thioredoxin  (cytosol)
   Genes: YP_855772.1

83. Ribonucleoside-triphosphate reductase (UTP) (flavodoxin)
   UTP + Flavodoxin (reduced) - obsolete → DUTP + H2O + Flavodoxin (oxidized) - obsolete  (cytosol)
   Genes: (YP_855772.1 and YP_856070.1) or (YP_855772.1 and YP_857766.1) or (YP_855257.1 and YP_855772.1 and YP_855773.1 and YP_856070.1) or (YP_855257.1 and YP_855772.1 and YP_855773.1 and YP_857766.1)

84. Ribonucleoside-triphosphate reductase (UTP) (flavodoxin)
   2 Flavodoxin reduced + 2 H+ + UTP → DUTP + 2 Flavodoxin semi oxidized + H2O  (cytosol)
   Genes: (YP_855772.1 and YP_856070.1) or (YP_855772.1 and YP_857766.1) or (YP_855257.1 and YP_855772.1 and YP_855773.1 and YP_856070.1) or (YP_855257.1 and YP_855772.1 and YP_855773.1 and YP_857766.1)

85. Nicotinate-nucleotide adenylyltransferase, EC 2.7.7.18
   ATP + H+ + Nicotinate D-ribonucleotide ⇌ Deamino-NAD+ + Diphosphate  (cytosol)
   Genes: YP_857742.1

86. 5'-nucleotidase (XMP), EC 3.1.3.5
   H2O + Xanthosine 5'-phosphate → Phosphate + Xanthosine  (periplasm)
   Genes: YP_854954.1

87. 5'-nucleotidase (IMP), EC 3.1.3.5
   H2O + IMP → Inosine + Phosphate  (periplasm)
   Genes: YP_854954.1

88. 5'-nucleotidase (dIMP) (periplasm)
   DIMP + H2O → Deoxyinosine + Phosphate  (periplasm)
   Genes: YP_854954.1

89. 5'-nucleotidase (dUMP), EC 3.1.3.89
   DUMP + H2O → Deoxyuridine + Phosphate  (periplasm)
   Genes: YP_854954.1

90. 5'-nucleotidase (UMP), EC 3.1.3.5
   H2O + UMP → Phosphate + Uridine  (periplasm)
   Genes: YP_854954.1

91. 5'-nucleotidase (dCMP), EC 3.1.3.89
   DCMP + H2O → Deoxycytidine + Phosphate  (periplasm)
   Genes: YP_854954.1

92. 5'-nucleotidase (CMP), EC 3.1.3.91
   CMP + H2O → Cytidine + Phosphate  (cytosol)
   Genes: YP_855092.1 or YP_855369.1

93. Cytidine deaminase, EC 3.5.4.5
   Cytidine + H+ + H2O → Ammonium + Uridine  (cytosol)
   Genes: YP_856425.1

94. Cytidine kinase (GTP), EC 2.7.1.48
   Cytidine + GTP → CMP + GDP + H+  (cytosol)
   Genes: YP_856759.1

95. 5'-nucleotidase (CMP), EC 3.1.3.91
   CMP + H2O → Cytidine + Phosphate  (periplasm)
   Genes: YP_854954.1

96. 5'-nucleotidase (dTMP), EC 3.1.3.89
   DTMP + H2O → Phosphate + Thymidine  (periplasm)
   Genes: YP_854954.1

97. 5'-nucleotidase (dAMP), EC 3.1.3.89
   DAMP + H2O → Deoxyadenosine + Phosphate  (periplasm)
   Genes: YP_854954.1

98. 5'-nucleotidase (AMP), EC 3.1.3.5
   AMP + H2O → Adenosine + Phosphate  (cytosol)
   Genes: YP_855092.1 or YP_855369.1

99. Adenosine deaminase, EC 3.5.4.4
   Adenosine + H+ + H2O → Inosine + Ammonium  (cytosol)
   Genes: YP_854801.1 or YP_857162.1

100. Adenosine kinase, EC 2.7.1.74
   Adenosine + ATP → ADP + AMP + H+  (cytosol)
   Genes: YP_857003.1

101. 5'-nucleotidase (AMP), EC 3.1.3.5
   AMP + H2O → Adenosine + Phosphate  (periplasm)
   Genes: YP_854954.1

102. 5'-nucleotidase (dGMP), EC 3.1.3.89
   DGMP + H2O → Deoxyguanosine + Phosphate  (periplasm)
   Genes: YP_854954.1

103. 5'-nucleotidase (GMP), EC 3.1.3.5
   GMP + H2O → Guanosine + Phosphate  (periplasm)
   Genes: YP_854954.1

104. Nucleoside-triphosphatase (GTP), EC 3.6.5.6
   GTP + H2O → GDP + H+ + Phosphate  (cytosol)
   Genes: YP_857936.1

105. Nucleoside-triphosphatase (GTP) (periplasm), EC 3.6.5.6
   GTP + H2O → GDP + H+ + Phosphate  (periplasm)

106. Nucleoside triphosphate pyrophosphorylase (gtp), EC 3.6.1.8
   GTP + H2O → GMP + H+ + Diphosphate  (cytosol)
   Genes: YP_855362.1 or YP_858314.1

107. Nucleoside triphosphate pyrophosphorylase (atp), EC 3.6.1.8
   ATP + H2O → AMP + H+ + Diphosphate  (cytosol)
   Genes: YP_855362.1

108. Nucleoside triphosphate tripolyhydrolase
   GTP + H2O → Guanosine + Inorganic triphosphate  (cytosol)
   Genes: YP_855449.1

109. Ribonucleoside-diphosphate reductase (ADP), EC 1.17.4.1
   ADP + Reduced thioredoxin → DADP + H2O + Oxidized thioredoxin  (cytosol)
   Genes: YP_854623.1 or YP_855408.1 or YP_856944.1 or (YP_856856.1 and YP_856857.1) or (YP_854623.1 and YP_856856.1 and YP_856857.1) or (YP_856856.1 and YP_856857.1 and YP_856944.1)

110. Deoxyadenylate kinase, EC 2.7.4.3
   ATP + DAMP ⇌ ADP + DADP  (cytosol)
   Genes: YP_857003.1 or YP_858232.1

111. Nucleoside-diphosphate kinase (ATP:dADP), EC 2.7.4.6
   ATP + DADP ⇌ ADP + DATP  (cytosol)
   Genes: YP_856291.1 or YP_857003.1

112. DATP amine hydrolysis (spontaneous)
   DATP + H+ + H2O → DITP + Ammonium  (cytosol)
   Genes: none (spontaneous)

113. Nucleoside triphosphate pyrophosphorylase (ditp), EC 3.6.1.66
   DITP + H2O → DIMP + H+ + Diphosphate  (cytosol)
   Genes: YP_855388.1

114. 5'-nucleotidase (dIMP)
   DIMP + H2O → Deoxyinosine + Phosphate  (cytosol)
   Genes: YP_855369.1 or YP_856539.1

115. Nucleoside triphosphate pyrophosphorylase (datp), EC 3.6.1.19
   DATP + H2O → DAMP + H+ + Diphosphate  (cytosol)
   Genes: YP_855362.1 or YP_856985.1

116. 5'-nucleotidase (dAMP), EC 3.1.3.89
   DAMP + H2O → Deoxyadenosine + Phosphate  (cytosol)
   Genes: YP_855092.1 or YP_855369.1 or YP_856539.1

117. Deoxyadenosine deaminase, EC 3.5.4.4
   Deoxyadenosine + H+ + H2O → Deoxyinosine + Ammonium  (cytosol)
   Genes: YP_854801.1 or YP_857162.1

118. Ribonucleoside-diphosphate reductase (GDP), EC 1.17.4.1
   GDP + Reduced thioredoxin → DGDP + H2O + Oxidized thioredoxin  (cytosol)
   Genes: YP_854623.1 or YP_855408.1 or YP_856944.1 or (YP_856856.1 and YP_856857.1) or (YP_854623.1 and YP_856856.1 and YP_856857.1) or (YP_856856.1 and YP_856857.1 and YP_856944.1)

119. Deoxyguanylate kinase (dGMP:ATP), EC 2.7.4.8
   ATP + DGMP ⇌ ADP + DGDP  (cytosol)
   Genes: YP_854566.1

120. Nucleoside-diphosphate kinase (ATP:dGDP), EC 2.7.4.6
   ATP + DGDP ⇌ ADP + DGTP  (cytosol)
   Genes: YP_856291.1 or YP_857003.1

121. Nucleoside triphosphate pyrophosphorylase (dgtp), EC 3.6.1.19
   DGTP + H2O → DGMP + H+ + Diphosphate  (cytosol)
   Genes: YP_855362.1 or YP_858314.1

122. 5'-nucleotidase (dGMP), EC 3.1.3.89
   DGMP + H2O → Deoxyguanosine + Phosphate  (cytosol)
   Genes: YP_855092.1 or YP_855369.1 or YP_856539.1

123. Nucleoside triphosphate tripolyhydrolase, EC 3.1.5.1
   DGTP + H2O → Deoxyguanosine + Inorganic triphosphate  (cytosol)
   Genes: YP_855449.1

124. Ribonucleoside-diphosphate reductase (UDP), EC 1.17.4.1
   Reduced thioredoxin + UDP → DUDP + H2O + Oxidized thioredoxin  (cytosol)
   Genes: YP_854623.1 or YP_855408.1 or YP_856944.1 or (YP_856856.1 and YP_856857.1) or (YP_854623.1 and YP_856856.1 and YP_856857.1) or (YP_856856.1 and YP_856857.1 and YP_856944.1)

125. Ribonucleoside triphosphate reductase  ATP, EC 1.17.4.2
   ATP + Reduced thioredoxin → DATP + H2O + Oxidized thioredoxin  (cytosol)
   Genes: YP_855772.1

126. Ribonucleoside-triphosphate reductase (ATP) (flavodoxin)
   ATP + Flavodoxin (reduced) - obsolete → DATP + H2O + Flavodoxin (oxidized) - obsolete  (cytosol)
   Genes: (YP_855772.1 and YP_856070.1) or (YP_855772.1 and YP_857766.1) or (YP_855257.1 and YP_855772.1 and YP_855773.1 and YP_856070.1) or (YP_855257.1 and YP_855772.1 and YP_855773.1 and YP_857766.1)

127. Ribonucleoside-triphosphate reductase (ATP) (flavodoxin)
   ATP + 2 Flavodoxin reduced + 2 H+ → DATP + 2 Flavodoxin semi oxidized + H2O  (cytosol)
   Genes: (YP_855772.1 and YP_856070.1) or (YP_855772.1 and YP_857766.1) or (YP_855257.1 and YP_855772.1 and YP_855773.1 and YP_856070.1) or (YP_855257.1 and YP_855772.1 and YP_855773.1 and YP_857766.1)

128. Ribonucleoside triphosphate reductase  GTP, EC 1.17.4.2
   GTP + Reduced thioredoxin → DGTP + H2O + Oxidized thioredoxin  (cytosol)
   Genes: YP_855772.1

129. Ribonucleoside-triphosphate reductase (GTP) (flavodoxin)
   GTP + Flavodoxin (reduced) - obsolete → DGTP + H2O + Flavodoxin (oxidized) - obsolete  (cytosol)
   Genes: (YP_855772.1 and YP_856070.1) or (YP_855772.1 and YP_857766.1) or (YP_855257.1 and YP_855772.1 and YP_855773.1 and YP_856070.1) or (YP_855257.1 and YP_855772.1 and YP_855773.1 and YP_857766.1)

130. Ribonucleoside-triphosphate reductase (GTP) (flavodoxin)
   2 Flavodoxin reduced + GTP + 2 H+ → DGTP + 2 Flavodoxin semi oxidized + H2O  (cytosol)
   Genes: (YP_855772.1 and YP_856070.1) or (YP_855772.1 and YP_857766.1) or (YP_855257.1 and YP_855772.1 and YP_855773.1 and YP_856070.1) or (YP_855257.1 and YP_855772.1 and YP_855773.1 and YP_857766.1)